# Phospholipid Biosynthesis CL(10:0/18:1(9Z)/10:0/18:1(9Z)) (SMP0561265)

Organism: [Bacteroides] pectinophilus ATCC 43243
Category: Metabolite Pathway / Metabolic
Propagated by homology from SMP0001771

## Summary
Phospholipids are membrane components in E. coli. The major phospholipids of E. coli are phosphatidylethanolamine, phosphatidylglycerol, and cardiolipin. All phospholipids contain sn-glycerol-3-phosphate esterified with fatty acids at the sn-1 and sn-2 positions. The reaction starts from a glycerone phosphate (dihydroxyacetone phosphate) produced in glycolysis. The glycerone phosphate is transformed into an sn-glycerol 3-phosphate (glycerol 3 phosphate) by NADPH-driven glycerol-3-phosphate dehydrogenase. sn-Glycerol 3-phosphate is transformed to a 1-acyl-sn-glycerol 3-phosphate (lysophosphatidic acid). This can be achieved by an sn-glycerol-3-phosphate acyltransferase that interacts either with a long-chain acyl-CoA or with an acyl-[acp]. The 1-acyl-sn-glycerol 3-phosphate is transformed into a 1,2-diacyl-sn-glycerol 3-phosphate (phosphatidic acid) through a 1-acylglycerol-3-phosphate O-acyltransferase. This compound is then converted into a CPD-diacylglycerol through a CTP phosphatidate cytididyltransferase. CPD-diacylglycerol can be transformed either into an L-1-phosphatidylserine or an L-1-phosphatidylglycerol-phosphate through a phosphatidylserine synthase or a phosphatidylglycerophosphate synthase, respectively. The L-1-phosphatidylserine transforms into L-1-phosphatidylethanolamine through a phosphatidylserine decarboxylase. On the other hand, L-1-phosphatidylglycerol-phosphate gets transformed into an L-1-phosphatidyl-glycerol through a phosphatidylglycerophosphatase. These 2 products combine to produce a cardiolipin and an ethanolamine. The L-1 phosphatidyl-glycerol can also interact with cardiolipin synthase resulting in a glycerol and a cardiolipin.